One subsystem of AGORA2 Ruminococcaceae nov ERR1204059, a genome-scale metabolic model of Ruminococcaceae nov ERR1204059, version 2.01: 3 reactions and 7 genes.

1. acyl-CoA dehydrogenase (butanoyl-CoA), EC 1.3.8.1
   crotonoyl-CoA(4-) + H+ + NADH <=> Butanoyl-CoA + NAD+  (cytosol)
   Genes: ERR1204059.contigs.RAST.CDS.2169 or ERR1204059.contigs.RAST.CDS.1270 or ERR1204059.contigs.RAST.CDS.2166

2. Butyrate kinase, reversible, EC 2.7.2.7
   ATP + Butyrate <=> ADP + Butanoyl phosphate  (cytosol)
   Genes: ERR1204059.contigs.RAST.CDS.526

3. acetoacetyl-CoA reductase, EC 1.1.1.36
   Acetoacetyl-CoA + H+ + NADPH <=> (S)-3-hydroxybutanoyl-CoA(4-) + NADP+  (cytosol)
   Genes: ERR1204059.contigs.RAST.CDS.3363 or ERR1204059.contigs.RAST.CDS.1271 or ERR1204059.contigs.RAST.CDS.254

Genes: ERR1204059.contigs.RAST.CDS.2169, ERR1204059.contigs.RAST.CDS.1270, ERR1204059.contigs.RAST.CDS.2166, ERR1204059.contigs.RAST.CDS.526, ERR1204059.contigs.RAST.CDS.3363, ERR1204059.contigs.RAST.CDS.1271, ERR1204059.contigs.RAST.CDS.254

Subsystem: Butanoate metabolism